bin35.mdl (vicru93/Community-scale-metabolic-modelling-in-AD): Nitrogen metabolism
Organism: an organism or community that the file does not name
6 reactions and 8 genes.
The model file names no subsystems; reactions are grouped by the subsystem or pathway that their identifiers have in BiGG, VMH, KEGG or MetaCyc, so a group may be only a fragment of its pathway.

1. ammonium-hydroxide:NADP+ oxidoreductase, EC 1.7.1.15, 1.7.1.4, 1.6.6.-
   3 NADH + 5 H+ + Nitrite -> 2 H2O + 3 NAD + NH3  (cytosol)
   Genes: bin35.fa_assembly.RAST.CDS.2422_mRNA and bin35.fa_assembly.RAST.CDS.2421 and bin35.fa_assembly.RAST.CDS.2421_mRNA and bin35.fa_assembly.RAST.CDS.2422
   Rhea 24631; KEGG R00787; MetaNetX MNXR102062

2. ammonia:NAD+ oxidoreductase, EC 1.7.99.1, 1.7.1.10
   H2O + NAD + NH3 <-> NADH + 2 H+ + Hydroxylamine  (cytosol)
   Genes: bin35.fa_assembly.RAST.CDS.1793 and bin35.fa_assembly.RAST.CDS.2244 and bin35.fa_assembly.RAST.CDS.1793_mRNA and bin35.fa_assembly.RAST.CDS.2244_mRNA
   Rhea 20584; KEGG R00143; MetaNetX MNXR100556

3. Nitrite reductase (NAD(P)H), EC 1.7.1.4
   3 NADPH + 5 H+ + Nitrite -> 2 H2O + 3 NADP + NH3  (cytosol)
   Genes: bin35.fa_assembly.RAST.CDS.2422_mRNA and bin35.fa_assembly.RAST.CDS.2421 and bin35.fa_assembly.RAST.CDS.2421_mRNA and bin35.fa_assembly.RAST.CDS.2422
   Rhea 24635; KEGG R00789; MetaNetX MNXR102063

4. carbamate hydro-lyase, EC 4.2.1.104, 3.5.1.110
   2 H+ + Carbamate -> CO2 + NH3  (cytosol)
   Rhea 15650, 15652; KEGG R07316; MetaNetX MNXR96481

5. carbonate hydro-lyase (carbon-dioxide-forming), EC 4.2.1.1
   H2O + CO2 -> H+ + H2CO3  (cytosol)
   Rhea 10751; KEGG R10092, R00132; MetaNetX MNXR100482, MNXR138493

6. nitrite Reductase (Ubiquinole-8, periplasm)
   2 H+ + Nitrite + 3 Ubiquinol-8 -> 2 H2O + NH3 + 3 Ubiquinone-8  (cytosol)
   MetaNetX MNXR137605

Genes: bin35.fa_assembly.RAST.CDS.2422_mRNA, bin35.fa_assembly.RAST.CDS.2421, bin35.fa_assembly.RAST.CDS.2421_mRNA, bin35.fa_assembly.RAST.CDS.2422, bin35.fa_assembly.RAST.CDS.1793, bin35.fa_assembly.RAST.CDS.2244, bin35.fa_assembly.RAST.CDS.1793_mRNA, bin35.fa_assembly.RAST.CDS.2244_mRNA